One subsystem of Path2Models BMID000000142471, a genome-scale metabolic model of Methanoregula formicica (strain DSM 22288 / NBRC 105244 / SMSP): 3 reactions and 4 genes.
The model assigns no subsystems; reactions are grouped by the KEGG pathway of their KEGG reaction, so a group may be only a fragment of its pathway. Arrows are two-way because the pipeline did not curate directions.

- 2-oxoglutarate + L-phenylalanine ⇌ keto-phenylpyruvate + L-glutamate in the intracellular. L-Phenylalanine:2-oxoglutarate aminotransferase (EC 2.6.1.1, 2.6.1.24, 2.6.1.42, 2.6.1.5, 2.6.1.57, 2.6.1.58, 2.6.1.60, 2.6.1.7, 2.6.1.9), encoded by hisC or METFOR_RS00565 or METFOR_RS07140. KEGG R00694.
- pyruvate + L-phenylalanine ⇌ keto-phenylpyruvate + L-alanine zwitterion in the intracellular. L-phenylalanine:pyruvate aminotransferase (EC 2.6.1.58), encoded by METFOR_RS00565 or hisC or METFOR_RS07140. KEGG R00692.
- NH4(+) + sym-homospermidinium(3+) ⇌ 2 putrescine in the intracellular. putrescine:putrescine 4-aminobutyltransferase (ammonia-forming) (EC 2.5.1.44), encoded by METFOR_RS05505. KEGG R00018.

Genes: hisC, METFOR_RS00565, METFOR_RS07140, METFOR_RS05505

Subsystem: Tropane, piperidine and pyridine alkaloid biosynthesis